Glyoxylate and dicarboxylate metabolism in Leptospirillum ferriphilum (strain ML-04)
Subsystem of Path2Models BMID000000142241, a genome-scale metabolic model of Leptospirillum ferriphilum (strain ML-04). It holds 13 reactions and 14 genes.
The model assigns no subsystems; reactions are grouped by the KEGG pathway of their KEGG reaction, so a group may be only a fragment of its pathway. Arrows are two-way because the pipeline did not curate directions.

reaction | equation | compartment | EC | gene rule | PMID
MNXR30609_i: isocitrate hydro-lyase (cis-aconitate-forming) | H2O + cis-aconitate(3-) <=> isocitrate(3-) | intracellular | 4.2.1.3 | LFML04_0820 | -
MNXR443_i: citrate hydro-lyase (cis-aconitate-forming) | H2O + cis-aconitate(3-) <=> citrate | intracellular | 4.2.1.3, 4.2.1.4 | LFML04_0820 | -
MNXR1298_i: acetyl-CoA:oxaloacetate C-acetyltransferase (thioester-hydrolysing) | H2O + acetyl-CoA(4-) + oxaloacetate <=> H(+) + CoA + citrate | intracellular | 2.3.3.1, 2.3.3.3, 4.1.3.7 | LFML04_0821 | -
MNXR32767_i: L-Glutamate:ammonia ligase (ADP-forming) | H(+) + L-glutamine zwitterion + ADP + phosphate <=> NH4(+) + ATP + L-glutamate | intracellular | 6.3.1.2 | LFML04_1897 | -
MNXR2758_i: glycine synthase | glycine + (6S)-5,6,7,8-tetrahydrofolate + NAD(+) <=> NADH(2-) + CO(2) + NH4(+) + (6R)-5,10-methylenetetrahydrofolate | intracellular | 1.4.4.2, 1.8.1.4, 2.1.2.10 | LFML04_0212 or LFML04_0211 or LFML04_2384 | -
MNXR2200_i: Formate:NAD+ oxidoreductase | formate + NAD(+) <=> NADH(2-) + CO(2) | intracellular | 1.2.1.2 | LFML04_0936 | -
MNXR3464_i: (S)-malate:NAD+ oxidoreductase | H(+) + NADH(2-) + oxaloacetate <=> NAD(+) + (S)-malate | intracellular | 1.1.1.299, 1.1.1.37, 1.1.1.38 | LFML04_1134 | -
MNXR2769_i: D-Glycerate:NAD+ 2-oxidoreductase | H(+) + NADH(2-) + 3-hydroxypyruvate <=> D-glycerate + NAD(+) | intracellular | 1.1.1.26, 1.1.1.29, 1.1.1.79, 1.1.1.81 | LFML04_1924 | -
MNXR3016_i: D-Glycerate:NADP+ 2-oxidoreductase | H(+) + 3-hydroxypyruvate + NADPH <=> D-glycerate + NADP(+) | intracellular | 1.1.1.79, 1.1.1.81, 1.1.1.92 | LFML04_1924 | -
MNXR2619_i: 5,10-Methylenetetrahydrofolate:glycine hydroxymethyltransferase | (6R)-5,10-methylenetetrahydrofolate + H2O + glycine <=> L-serine + (6S)-5,6,7,8-tetrahydrofolate | intracellular | 2.1.2.1 | LFML04_2336 or LFML04_0211 or LFML04_2384 | -
MNXR5465_i: L-Serine:glyoxylate aminotransferase | L-serine + glyoxylate <=> glycine + 3-hydroxypyruvate | intracellular | 2.6.1.45 | LFML04_2336 | -
MNXR13127_i: D-Ribulose 1,5-bisphosphate oxygenase | 2 H(+) + 3-phospho-D-glycerate + 2-phosphonatoglycolate(3-) <=> D-ribulose 1,5-bisphosphate(4-) + dioxygen | intracellular | 4.1.1.-, 4.1.1.39 | LFML04_2516 or LFML04_0096 | -
MNXR4193_i: 2-Phosphoglycolate phosphohydrolase | H2O + 2-phosphonatoglycolate(3-) <=> glycolate + phosphate | intracellular | 3.1.3.18 | LFML04_0077 or LFML04_2170 | -